A KEGG organism pathway
Organism: Pseudoxanthomonas suwonensis J1 (Prokaryotes > Bacteria > other Gammaproteobacteria > Pseudoxanthomonas)
The steps and any description are KEGG's general ones. This genome's genes are matched to them by orthology.

Reactions:
- 5-Fluoromuconolactone => 2-Maleylacetate. 5-Fluoromuconolactone + H2O <=> 2-Maleylacetate + Hydrofluoric acid (R08120, EC 3.1.1.45). Catalysed by carboxymethylenebutenolidase: WQ53_09975, WQ53_01775.
- 4-Fluoromuconolactone => 2-Maleylacetate. 4-Fluoromuconolactone + H2O <=> 2-Maleylacetate + Hydrofluoric acid (R08121, EC 3.1.1.45). Catalysed by carboxymethylenebutenolidase: WQ53_09975, WQ53_01775.

Name of this pathway: Fluorobenzoate degradation - Pseudoxanthomonas suwonensis J1
KEGG pathway psuw00364
Class: Metabolism > Xenobiotics biodegradation and metabolism
